Biosynthesis of siderophore group nonribosomal peptides - Escherichia coli O157:H7 Xuzhou21 (EHEC)
KEGG pathway elx01053
Organism: Escherichia coli O157:H7 Xuzhou21 (EHEC) (Prokaryotes > Bacteria > Enterobacteria > Escherichia)
Derived from the reference map by orthology, which does not show that the pathway is active here.
Class: Metabolism > Metabolism of terpenoids and polyketides

[Reactions]
  Chorismate <=> Isochorismate (R01717, EC 5.4.4.2). Catalysed by isochorismate synthase: CDCO157_0617; menaquinone-specific isochorismate synthase: CDCO157_2917.
  Isochorismate => (2S,3S)-2,3-Dihydro-2,3-dihydroxybenzoate. Isochorismate + H2O <=> (2S,3S)-2,3-Dihydro-2,3-dihydroxybenzoate + Pyruvate (R03037, EC 3.3.2.1). Catalysed by bifunctional isochorismate lyase / aryl carrier protein: CDCO157_0619.
  (2S,3S)-2,3-Dihydro-2,3-dihydroxybenzoate => 2,3-Dihydroxybenzoate. (2S,3S)-2,3-Dihydro-2,3-dihydroxybenzoate + NAD+ <=> 2,3-Dihydroxybenzoate + NADH + H+ (R01505, EC 1.3.1.28). Catalysed by 2,3-dihydro-2,3-dihydroxybenzoate dehydrogenase: CDCO157_0620.
  2,3-Dihydroxybenzoate => Enterochelin. 6 ATP + 3 2,3-Dihydroxybenzoate + 3 L-Serine <=> Enterochelin + 6 AMP + 6 Diphosphate (R07644, EC 6.3.2.14). Catalysed by bifunctional isochorismate lyase / aryl carrier protein: CDCO157_0619; enterobactin synthetase component D / holo-[acyl-carrier protein] synthase: CDCO157_0606; 2,3-dihydroxybenzoate---[aryl-carrier protein] ligase: entE (CDCO157_0618); L-serine---[L-seryl-carrier protein] ligase: entF (CDCO157_0610).

[Other genes on the map]
  /: holo-[acyl-carrier protein] synthase [EC:6.3.2.14 2.7.8.7]
  CDCO157_0621: hypothetical protein [K24147]
